De Novo Triacylglycerol Biosynthesis TG(i-22:0/19:0/8:0) (SMP0148886)

Organism: Mus musculus
Category: Metabolite Pathway / Metabolic

Reactions among these elements:
1. Dihydroxyacetone phosphate + NADH => Glycerol 3-phosphate + NAD; enzyme: Glycerol-3-phosphate dehydrogenase [NAD(+)], cytoplasmic (Gpd1)
2. Isodocosanoyl-CoA + Glycerol 3-phosphate => Coenzyme A + LysoPA(i-22:0/0:0); enzyme: Glycerol-3-phosphate acyltransferase (Gpam)
3. LysoPA(i-22:0/0:0) + Nonadecanoyl-CoA => Coenzyme A + PA(i-22:0/19:0); enzyme: 1-Acyl-sn-glycerol-3-phosphate acyltransferase
4. PA(i-22:0/19:0) + Water => DG(i-22:0/19:0/0:0) + Phosphate; enzyme: Phosphatidate phosphatase
5. DG(i-22:0/19:0/0:0) + Octanoyl-CoA => TG(i-22:0/19:0/8:0) + Coenzyme A; enzyme: Diacylglycerol O-acyltransferase

Proteins:
Glycerol-3-phosphate dehydrogenase [NAD(+)], cytoplasmic (Gpd1, P13707)

Metabolites:
Coenzyme A; DG(i-22:0/19:0/0:0); Dihydroxyacetone phosphate; Glycerol 3-phosphate; Hydrogen Ion; Isodocosanoyl-CoA; LysoPA(i-22:0/0:0); NAD; NADH; Nonadecanoyl-CoA; Octanoyl-CoA; PA(i-22:0/19:0); Phosphate; TG(i-22:0/19:0/8:0); Water

Summary:
A triglyceride (TG, triacylglycerol, TAG, or triacylglyceride) is an ester derived from glycerol and three fatty acids. Triglycerides are the main constituents of body fat in humans and other animals, as well as vegetable fat. They are also present in the blood to enable the bidirectional transference of adipose fat and blood glucose from the liver, and are a major component of human skin oils. (Wikipedia) De novo biosynthesis of triglycerides is also known as the phosphatidic acid pathway, and it is mainly associated with the liver and adipose tissue. All membrane-localized enzymes are coloured dark green in the image. First, dihydroxyacetone phosphate (or glycerone phosphate) from glycolysis is used by the cytosolic enzyme glycerol-3-phosphate dehydrogenase [NAD(+)] to synthesize sn-glycerol 3-phosphate. Second, the mitochondrial outer membrane enzyme glycerol-3-phosphate acyltransferase esterifies an acyl-group to the sn-1 position of sn-glycerol 3-phosphate to form 1-acyl-sn-glycerol 3-phosphate (lysophosphatidic acid or LPA). The next three steps are localized to the endoplasmic reticulum membrane. The enzyme 1-acyl-sn-glycerol-3-phosphate acyltransferase converts LPA into phosphatidic acid (1,2-diacyl-sn-glycerol 3-phosphate) by esterifying an acyl-group to the sn-2 position of the glycerol backbone. Next, magnesium-dependent phosphatidate phosphatase catalyzes the conversion of phosphatidic acid into diacylglycerol. Last, the enzyme diacylglycerol O-acyltransferase synthesizes triacylglycerol from diacylglycerol and a fatty acyl-CoA.

References:
PMID 3027100, PMID 3755721, PMID 3015943, PMID 1721057, PMID 16682971, PMID 16141072, PMID 9299423, PMID 14656967, PMID 15367102, PMID 11792863, PMID 11138012, PMID 9789033